Organism: Homo sapiens
Category: Metabolic

Summary:
A triglyceride (TG, triacylglycerol, TAG, or triacylglyceride) is an ester derived from glycerol and three fatty acids. Triglycerides are the main constituents of body fat in humans and other animals, as well as vegetable fat. They are also present in the blood to enable the bidirectional transference of adipose fat and blood glucose from the liver, and are a major component of human skin oils. (Wikipedia) De novo biosynthesis of triglycerides is also known as the phosphatidic acid pathway, and it is mainly associated with the liver and adipose tissue. All membrane-localized enzymes are coloured dark green in the image. First, dihydroxyacetone phosphate (or glycerone phosphate) from glycolysis is used by the cytosolic enzyme glycerol-3-phosphate dehydrogenase [NAD(+)] to synthesize sn-glycerol 3-phosphate. Second, the mitochondrial outer membrane enzyme glycerol-3-phosphate acyltransferase esterifies an acyl-group to the sn-1 position of sn-glycerol 3-phosphate to form 1-acyl-sn-glycerol 3-phosphate (lysophosphatidic acid or LPA). The next three steps are localized to the endoplasmic reticulum membrane. The enzyme 1-acyl-sn-glycerol-3-phosphate acyltransferase converts LPA into phosphatidic acid (1,2-diacyl-sn-glycerol 3-phosphate) by esterifying an acyl-group to the sn-2 position of the glycerol backbone. Next, magnesium-dependent phosphatidate phosphatase catalyzes the conversion of phosphatidic acid into diacylglycerol. Last, the enzyme diacylglycerol O-acyltransferase synthesizes triacylglycerol from diacylglycerol and a fatty acyl-CoA.

Steps:
1. NADH + Dihydroxyacetone phosphate + Hydrogen Ion => NAD + Glycerol 3-phosphate; catalysed by Glycerol-3-phosphate dehydrogenase [NAD(+)], cytoplasmic (GPD1)
2. Isoeicosanoyl-CoA + Glycerol 3-phosphate => Coenzyme A + LPA(i-20:0/0:0); catalysed by Glycerol-3-phosphate acyltransferase 1, mitochondrial (GPAM)
3. LPA(i-20:0/0:0) + Anteisopentacosanoyl-CoA => Coenzyme A + PA(i-20:0/a-25:0); catalysed by 1-acyl-sn-glycerol-3-phosphate acyltransferase alpha (AGPAT1)
4. Water + PA(i-20:0/a-25:0) => DG(i-20:0/a-25:0/0:0) + Phosphate; catalysed by Phosphatidate phosphatase LPIN1 (LPIN1)
5. Isooctadecanoyl-CoA + DG(i-20:0/a-25:0/0:0) => Coenzyme A + TG(i-20:0/a-25:0/i-18:0); catalysed by Diacylglycerol O-acyltransferase 1 (DGAT1)

Linked pathways:
Glycolysis via Dihydroxyacetone phosphate

Proteins:
Glycerol-3-phosphate acyltransferase 1, mitochondrial (GPAM, Q9HCL2); Glycerol-3-phosphate dehydrogenase [NAD(+)], cytoplasmic (GPD1, P21695); 1-acyl-sn-glycerol-3-phosphate acyltransferase alpha (AGPAT1, Q99943); Diacylglycerol O-acyltransferase 1 (DGAT1, O75907); Phosphatidate phosphatase LPIN1 (LPIN1, Q14693)

Metabolites:
Anteisopentacosanoyl-CoA; Coenzyme A; DG(i-20:0/a-25:0/0:0); Dihydroxyacetone phosphate; Glycerol 3-phosphate; Hydrogen Ion; Isoeicosanoyl-CoA; Isooctadecanoyl-CoA; LPA(i-20:0/0:0); NAD; NADH; PA(i-20:0/a-25:0); Phosphate; TG(i-20:0/a-25:0/i-18:0); Water

References:
PMID 18238778, PMID 21873652, PMID 16214399, PMID 8944226, PMID 24549054, PMID 7772607, PMID 14702039, PMID 17974005

Pathway: De Novo Triacylglycerol Biosynthesis TG(i-20:0/a-25:0/i-18:0) (SMP0040354, PW041258)